One subsystem of BL (cumbof/muODE), a genome-scale metabolic model of an organism or community that the file does not name: 13 reactions and 5 genes.

1. sucrose:phosphate alpha-D-glucosyltransferase, EC 2.4.1.7
   Phosphate + Sucrose => Glucose-1-phosphate + D-Fructose  (cytosol)
   Genes: CP001095_1_127
   KEGG R00803, R06034; MetaNetX MNXR106694

2. ATP:D-fructose 6-phosphotransferase, EC 2.7.1.1, 2.7.1.2
   ATP + D-Fructose => H+ + ADP + D-fructose-6-phosphate  (cytosol)
   Genes: CP001095_1_563 or CP001095_1_726
   KEGG R00760; MetaNetX MNXR106668

3. D-glucose-6-phosphate aldose-ketose-isomerase, EC 5.3.1.9
   D-glucose-6-phosphate <=> D-fructose-6-phosphate  (cytosol)
   Genes: CP001095_1_415
   KEGG R00771; MetaNetX MNXR106678

4. beta-D-Glucose 6-phosphate ketol-isomerase, EC 5.3.1.9
   beta-D-Glucose 6-phosphate <=> D-fructose-6-phosphate  (cytosol)
   Genes: CP001095_1_415

5. ATP:D-fructose 6-phosphotransferase, EC 2.7.1.1, 2.7.1.2
   ATP + D-Fructose => H+ + ADP + 6-O-phosphonato-beta-D-fructofuranose  (cytosol)
   Genes: CP001095_1_563 or CP001095_1_726

6. alpha-D-Glucose 6-phosphate ketol-isomerase, EC 5.3.1.9
   6-O-phosphonato-alpha-D-glucopyranose <=> 6-O-phosphonato-beta-D-fructofuranose  (cytosol)
   Genes: CP001095_1_415

7. alpha-D-Glucose 1-phosphate 1,6-phosphomutase, EC 5.4.2.2
   Glucose-1-phosphate <=> D-glucose-6-phosphate  (cytosol)
   Genes: CP001095_1_2245
   KEGG R08639; MetaNetX MNXR102548

8. alpha-D-Glucose 6-phosphate ketol-isomerase, EC 5.3.1.9
   D-glucose-6-phosphate <=> beta-D-Glucose 6-phosphate  (cytosol)
   Genes: CP001095_1_415

9. alpha-D-glucose 1,6-phosphomutase, EC 5.4.2.2
   Glucose-1-phosphate <=> beta-D-Glucose 6-phosphate  (cytosol)
   Genes: CP001095_1_2245

10. D-Ribose 1,5-phosphomutase, EC 5.4.2.2
   Ribose 1-phosphate <=> ribose-5-phosphate  (cytosol)
   Genes: CP001095_1_2245
   MetaNetX MNXR106810

11. alpha-D-Hexose 1-phosphate 1,6-phosphomutase, EC 5.4.2.2
   alpha-D-Hexose 1-phosphate <=> alpha-D-Hexose 6-phosphate  (cytosol)
   Genes: CP001095_1_2245
   KEGG R03319; MetaNetX MNXR108091

12. D-Ribose 1,5-phosphomutase, EC 5.4.2.2
   Ribose 1-phosphate <=> alpha-D-Ribose 5-phosphate  (cytosol)
   Genes: CP001095_1_2245

13. ATP:D-fructose 6-phosphotransferase, EC 2.7.1.1, 2.7.1.2
   ATP + FRUCTOSE => H+ + ADP + 6-O-phosphonato-beta-D-fructofuranose  (cytosol)
   Genes: CP001095_1_563 or CP001095_1_726

Subsystem: sucrose degradation IV (sucrose phosphorylase)